910314.3 (emmamglass/ProbioticsAndWomensHealth): Lipopolysaccharide biosynthesis
Organism: Dialister micraerophilus UPII 345-E
17 reactions and 18 genes.
The model file names no subsystems; reactions are grouped by the subsystem or pathway that their identifiers have in BiGG, VMH, KEGG or MetaCyc, so a group may be only a fragment of its pathway.
Identifiers like dpn:BCB69_01435 are KEGG genes, often of other species, which seem to stand in for this genome's matching genes.

- UDP-2,3-bis(3-hydroxytetradecanoyl)glucosamine + Lipid X <=> Lipid A disaccharide + UDP in the cytosol. Udp-2,3-Bis(3-Hydroxytetradecanoyl)Glucosamine:2,3-Bis-(3-Hydroxytetradecanoyl)-Alpha-D-Glucosaminyl-1-Phosphate 2,3-Bis(3-Hydroxytetradecanoyl)-Glucosaminyltransferase (EC 2.4.1.182), encoded by dpn:BCB69_01435 or hmc:HYPMC_2860.
- ATP + Lipid A disaccharide <=> ADP + H+ + Lipid IV(A) in the cytosol. Lipid-A 4'-Kinase (EC 2.7.1.130), encoded by dho:Dia5BBH33_02590.
- Lipid IV(A) + CMP-KDO <=> KDO-lipid IV(A) + CMP + H+ in the cytosol. Cmp-3-Deoxy-D-Manno-Oct-2-Ulosonate:Lipid Iva 3-Deoxy-D-Manno-Oct-2-Ulosonate Transferase (EC 2.4.99.12), encoded by dho:Dia5BBH33_02580 or hor:Hore_18890 or hhl:Halha_2401.
- CMP-KDO + KDO-lipid IV(A) <=> kdo2-lipid iva + CMP + H+ in the cytosol. Cmp-3-Deoxy-D-Manno-Oct-2-Ulosonate:(Kdo)-Lipid Iva 3-Deoxy-D-Manno-Oct-2-Ulosonate Transferase (EC 2.4.99.13), encoded by dho:Dia5BBH33_02580 or hor:Hore_18890 or hhl:Halha_2401.
- Dodecanoyl-ACP + kdo2-lipid iva <=> Lauroyl-KDO2-lipid IV(A) + ACP in the cytosol. LAUROYLACYLTRAN-RXN (EC 2.3.1.-, 2.3.1.241), encoded by meg:DKB62_04375 or meg:DKB62_09055.
- UDP-2,3-bis(3-hydroxytetradecanoyl)glucosamine + ACP <=> UDP-3-O-(beta-hydroxymyristoyl)-D-glucosamine + HMA in the cytosol. (3R)-3-Hydroxymyristoyl-[Acyl-Carrier Protein]:Udp-3-O-[(3R)-3-Hydroxymyristoyl]-Alpha-D-Glucosamine N-Acetyltransferase (EC 2.3.1.191), encoded by dho:Dia5BBH33_10250 or tra:Trad_0316.
- UDP-3-O-(beta-hydroxymyristoyl)-N-acetylglucosamine + H2O <=> UDP-3-O-(beta-hydroxymyristoyl)-D-glucosamine + Acetate in the cytosol. LpxC deacetylase (EC 3.5.1.108), encoded by dho:Dia5BBH33_16960.
- UDP-N-acetylglucosamine + H+ + HMA <=> UDP-3-O-(beta-hydroxymyristoyl)-N-acetylglucosamine + ACP in the cytosol. (R)-3-Hydroxytetradecanoly-[Acyl-Carrier-Protein]:Udp-N-Acetyl-Glucosamine 3-O-(3-Hydroxytetradecanoyl)Transferase (EC 2.3.1.129), encoded by dpn:BCB69_04865.
- (5R)-5-[(1R)-1-hydroxy-2-(phosphonatooxy)ethyl]-1-O-phosphonato-alpha-D-lyxopyranose + H2O <=> 1-O-phosphonato-D-glycero-alpha-D-manno-heptopyranose + Phosphate in the cytosol. D-Glycero-Alpha-D-Manno-Heptose 1,7-Bisphosphate 7-Phosphohydrolase (EC 3.1.3.83), encoded by dpn:BCB69_02705.
- H2O + Phosphoenolpyruvate + D-Arabinose5-phosphate => Phosphate + 3-Deoxy-D-manno-octulosonate8-phosphate in the cytosol. 2-Dehydro-3-deoxy-D-octonate-8-phosphate (EC 2.5.1.55, 4.1.2.16), encoded by dpn:BCB69_01460.
- 3-Deoxy-D-manno-octulosonate8-phosphate + H2O => KDO + Phosphate in the cytosol. 3-Deoxy-Manno-Octulosonate-8-Phosphatase (EC 3.1.3.45), encoded by dho:Dia5BBH33_02630.
- CTP + KDO => CMP-KDO + PPi + H+ in the cytosol. CTP:3-deoxy-D-manno-octulosonate cytidylyltransferase (EC 2.7.7.38), encoded by dho:Dia5BBH33_02600.
- Sedoheptulose7-phosphate <=> D-Glycero-D-manno-heptose7-phosphate in the cytosol. sedoheptulose 7-phosphate isomerase (EC 5.3.1.28), encoded by dho:Dia5BBH33_09730.
- D-Glycero-D-manno-heptose7-phosphate + ATP <=> D-Glycero-D-manno-heptose1-7-bisphosphate + ADP + H+ in the cytosol. D-glycero-D-manno-heptose 7-phosphate kinase (EC 2.7.1.167), encoded by dpn:BCB69_01925.
- H2O + D-Glycero-D-manno-heptose1-7-bisphosphate <=> Phosphate + D-Glycero-D-manno-heptose1-phosphate in the cytosol. D-Glycero-Beta-D-Manno-Heptose 1,7-Bisphosphate 7-Phosphohydrolase (EC 3.1.3.82), encoded by dpn:BCB69_02705.
- D-Glycero-D-manno-heptose1-phosphate + ATP => ADP-D-glycero-D-manno-heptose + PPi in the cytosol. D-glycero-D-manno-hepose 1-phosphate adenyltransferase (EC 2.7.7.70), encoded by dpn:BCB69_01925.
- Sedoheptulose7-phosphate <=> (5R)-5-[(1R)-1-hydroxy-2-(phosphonatooxy)ethyl]-alpha-D-lyxopyranose in the cytosol. D-glycero-alpha-D-manno-heptose 7-phosphate aldose-ketose-isomerase (EC 5.3.1.28), encoded by dho:Dia5BBH33_09730.